One subsystem of 33010.11 (emmamglass/PATHGENN), a genome-scale metabolic model of Cutibacterium avidum: 16 reactions and 23 genes.
The model file names no subsystems; reactions are grouped by the subsystem or pathway that their identifiers have in BiGG, VMH, KEGG or MetaCyc, so a group may be only a fragment of its pathway.
The model names genes by KEGG entries, such as oan:Oant_0630. These are probably homologs, not this organism's own genes.

- L-Asparagine + H2O → NH3 + L-Aspartate in the cytosol. ASNN (EC 3.5.1.1, 3.5.1.38), encoded by oan:Oant_0630 or pra:PALO_08730.
- H2O + O2 + L-Aspartate → NH3 + H2O2 + Oxaloacetate in the cytosol. L-ASPARTATE-OXIDASE-RXN (EC 1.4.3.16, 1.4.3.2), encoded by pra:PALO_06300.
- ATP + L-Aspartate + Citrulline → PPi + AMP + 2 H+ + L-Argininosuccinate in the cytosol. ARGSS (EC 6.3.4.5), encoded by pra:PALO_11290.
- L-Argininosuccinate ⇌ L-Arginine + Fumarate in the cytosol. 2-(Nomega-L-arginino)succinate arginine-lyase (fumarate-forming) (EC 4.3.2.1), encoded by pra:PALO_04340.
- L-Aspartate ⇌ NH3 + Fumarate in the cytosol. L-Aspartate ammonia-lyase (EC 3.5.1.38, 4.3.1.1), encoded by pac:PPA0094.
- 1-Pyrroline-5-carboxylate + 2 H2O + NADP ⇌ NADPH + L-Glutamate + H+ in the cytosol. (S)-1-Pyrroline-5-Carboxylate:Nadp+ Oxidoreductase (EC 1.5.1.12), encoded by rcp:RCAP_rcc02647 or pad:TIIST44_11395.
- H2O + NAD + L-Glutamate ⇌ NADH + NH3 + 2-Oxoglutarate + H+ in the cytosol. L-Glutamate:NAD+ oxidoreductase (deaminating) (EC 1.4.1.2, 1.4.1.3, 1.4.1.4), encoded by pra:PALO_04440.
- NADP + 2 L-Glutamate ⇌ NADPH + 2-Oxoglutarate + L-Glutamine + H+ in the cytosol. GOGAT (EC 1.4.1.13), encoded by pra:PALO_05260 or pra:PALO_05265 or dtn:DTL3_1652.
- H2O + NADP + L-Glutamate ⇌ NADPH + NH3 + 2-Oxoglutarate + H+ in the cytosol. Glutamate Dehydrogenase 2 (EC 1.4.1.3, 1.4.1.4), encoded by pra:PALO_05260 or pra:PALO_03420 or pra:PALO_05265 or dtn:DTL3_1652.
- L-Glutamine + D-fructose-6-phosphate ⇌ L-Glutamate + D-Glucosamine phosphate in the cytosol. Glucosamine--Fructose-6-Phosphate Aminotransferase (Isomerizing) (EC 2.6.1.16), encoded by red:roselon_00100 or pra:PALO_02000.
- ATP + NH3 + L-Glutamate → ADP + Phosphate + L-Glutamine + H+ in the cytosol. Glutamate-Ammonia Ligase (EC 6.3.1.2), encoded by pra:PALO_07465 or pra:PALO_07425.
- H2O + L-Glutamine → NH3 + L-Glutamate in the cytosol. GLUN (EC 3.5.1.2, 3.5.1.38, 6.3.5.4), encoded by haxi:HAALTHF_04080n or pra:PALO_06060 or pra:PALO_06055.
- 2 H2O + NAD + 1-Pyrroline-5-carboxylate ⇌ NADH + L-Glutamate + H+ in the cytosol. 1-Pyrroline-5-Carboxylate Dehydrogenase (EC 1.5.1.12), encoded by rcp:RCAP_rcc02647 or pad:TIIST44_11395.
- 4-Oxobutanoate + H2O + NADP ⇌ NADPH + Succinate + 2 H+ in the cytosol. Succinate-Semialdehyde Dehydrogenase (Nad(P)+) (EC 1.2.1.16, 1.2.1.79), encoded by pra:PALO_10180 or gta:BCM27_13730.
- H2O + NAD + 4-Oxobutanoate ⇌ NADH + Succinate + 2 H+ in the cytosol. Succinate-semialdehyde dehydrogenase (EC 1.2.1.16, 1.2.1.24), encoded by pra:PALO_10180 or gta:BCM27_13730.
- H2O + NAD + L-Alanine ⇌ NADH + NH3 + Pyruvate + H+ in the cytosol. L-Alanine:NAD+ oxidoreductase (deaminating) (EC 1.4.1.1), encoded by pra:PALO_10925.

Subsystem: Alanine, aspartate and glutamate metabolism